AGORA 1.03 Ruminococcus gnavus ATCC 29149: Lipopolysaccharide biosynthesis
Organism: Ruminococcus gnavus ATCC 29149
30 reactions and 1 gene.

reaction | equation | compartment | EC | gene rule | PMID
3-deoxy-D-manno-octulosonic-acid 8-phosphate synthease, reversible | D-Arabinose 5-phosphate + H2O + Phosphoenolpyruvate <=> 3-Deoxy-D-manno-octulosonate 8-phosphate + phosphate | cytosol | - | - | -
3-deoxy-manno-octulosonate-8-phosphatase | H2O + 3-Deoxy-D-manno-octulosonate 8-phosphate => 3-Deoxy-D-manno-2-octulosonate + phosphate | cytosol | 3.1.3.45 | - | -
3-deoxy-manno-octulosonate cytidylyltransferase | CTP + 3-Deoxy-D-manno-2-octulosonate => CMP-3-deoxy-D-manno-octulosonate + Diphosphate | cytosol | 2.7.7.38 | - | -
3-deoxy-D-manno-octulosonic acid transferase | CMP-3-deoxy-D-manno-octulosonate + KDO-lipid IV(A) <=> CMP + H+ + KDO(2)-lipid IV(A) | cytosol | - | - | -
Endotoxin Synthesis (lauroyl transferase) | Dodecanoyl-ACP (n-C12:0ACP) + KDO(2)-lipid IV(A) => acyl carrier protein + KDO(2)-lipid IV(A) with laurate | cytosol | 2.3.1.241 | - | -
Endotoxin Synthesis (myristoyl transferase) | KDO(2)-lipid IV(A) with laurate + Myristoyl-ACP (n-C14:0ACP) => acyl carrier protein + KDO(2)-lipid (A) | cytosol | 2.3.1.243 | - | -
heptosyltransferase I (LPS core synthesis) | ADP-L-glycero-D-manno-heptose + KDO(2)-lipid (A) => ADP + H+ + heptosyl-kdo2-lipidA | cytosol | 2.4 | - | -
heptosyltransferase II (LPS core synthesis) | ADP-L-glycero-D-manno-heptose + heptosyl-kdo2-lipidA => ADP + H+ + heptosyl-heptosyl-kdo2-lipidA | cytosol | 2 | - | -
LPS heptose kinase I (LPS core synthesis) | ATP + heptosyl-heptosyl-kdo2-lipidA => ADP + H+ + phospho-heptosyl-heptosyl-kdo2-lipidA | cytosol | - | - | -
heptosyltransferase III (LPS core synthesis) | ADP-L-glycero-D-manno-heptose + phospho-heptosyl-heptosyl-kdo2-lipidA => ADP + H+ + heptosyl-phospho-heptosyl-heptosyl-kdo2-lipidA | cytosol | - | - | -
LPS heptose kinase II (LPS core synthesis) | ATP + heptosyl-phospho-heptosyl-heptosyl-kdo2-lipidA => ADP + H+ + phospho-heptosyl-phospho-heptosyl-heptosyl-kdo2-lipidA | cytosol | - | - | -
3-deoxy-D-manno-octulosonic acid transferase III (LPS core biosynthesis) | CMP-3-deoxy-D-manno-octulosonate + phospho-heptosyl-phospho-heptosyl-heptosyl-kdo2-lipidA => CMP + H+ + kdo-phospho-heptosyl-phospho-heptosyl-heptosyl-kdo2-lipidA | cytosol | - | - | -
rhamnosyltransferase I (LPS core biosynthesis) | dTDP-L-rhamnose + kdo-phospho-heptosyl-phospho-heptosyl-heptosyl-kdo2-lipidA => dTDP + H+ + inner core oligosaccharide lipid A (E coli) | cytosol | - | - | -
glucosyltransferase I (LPS core synthesis) | inner core oligosaccharide lipid A (E coli) + UDPglucose => glucosyl-inner core oligosaccharide lipid A + H+ + UDP | cytosol | - | - | -
galactosyltransferase I (LPS core synthesis) | glucosyl-inner core oligosaccharide lipid A + UDPglucose => galactosyl-glucosyl-inner core oligosaccharide lipid A + H+ + UDP | cytosol | - | - | -
glucosyltransferase II (LPS core synthesis) | galactosyl-glucosyl-inner core oligosaccharide lipid A + UDPglucose => glucosyl-galactosyl-glucosyl-inner core oligosaccharide lipid A + H+ + UDP | cytosol | - | - | -
glucosyltransferase III (LPS core synthesis) | glucosyl-galactosyl-glucosyl-inner core oligosaccharide lipid A + UDPglucose => glucosyl-glucosyl-galactosyl-glucosyl-inner core oligosaccharide lipid A + H+ + UDP | cytosol | - | - | -
heptosyltransferase IV (LPS core synthesis) | ADP-L-glycero-D-manno-heptose + glucosyl-glucosyl-galactosyl-glucosyl-inner core oligosaccharide lipid A => ADP + core oligosaccharide lipid A + H+ | cytosol | 2.4.1.56 | - | -
3-deoxy-D-manno-octulosonic acid transferase | CMP-3-deoxy-D-manno-octulosonate + 2,3,23-Tetrakis(beta-hydroxymyristoyl)-D-glucosaminyl-1,6-beta-D-glucosamine 1,4-bisphosphate => CMP + H+ + KDO-lipid IV(A) | cytosol | 2.4.99.12 | - | -
sedoheptulose 7-phosphate isomerase (reversible) | Sedoheptulose 7-phosphate <=> D-Glycero-D-manno-heptose 7-phosphate | cytosol | - | - | -
D-glycero-D-manno-heptose 7-phosphate kinase | ATP + D-Glycero-D-manno-heptose 7-phosphate => ADP + D-Glycero-D-manno-heptose 1,7-bisphosphate + H+ | cytosol | - | - | -
D-glycero-D-manno-heptose 1,7-bisphosphate phosphatase | D-Glycero-D-manno-heptose 1,7-bisphosphate + H2O => D-Glycero-D-manno-heptose 1-phosphate + phosphate | cytosol | - | - | -
D-glycero-D-manno-hepose 1-phosphate adenyltransferase | ATP + D-Glycero-D-manno-heptose 1-phosphate + H+ => ADP-D-glycero-D-manno-heptose + Diphosphate | cytosol | 2.7.7.70 | - | -
ADP-D-glycero-D-manno-heptose epimerase | ADP-D-glycero-D-manno-heptose => ADP-L-glycero-D-manno-heptose | cytosol | 5.1.3.20 | - | -
dTDP-4-dehydrorhamnose reductase, reversible | dTDP-4-dehydro-6-deoxy-L-mannose(2-) + H+ + NADPH <=> dTDP-L-rhamnose + NADP+ | cytosol | - | 411470.6.peg.3053 | -
UDP-3-O-acetylglucosamine deacetylase | H2O + UDP-3-O-(3-hydroxytetradecanoyl)-N-acetylglucosamine => acetate + UDP-3-O-(3-hydroxytetradecanoyl)-D-glucosamine | cytosol | 3.5.1.108 | - | -
UDP-3-O-(3-hydroxymyristoyl)glucosamine acyltransferase | (R)-3-Hydroxytetradecanoyl-[acyl-carrier protein] + UDP-3-O-(3-hydroxytetradecanoyl)-D-glucosamine => acyl carrier protein + H+ + UDP-2,3-bis(3-hydroxytetradecanoyl)glucosamine | cytosol | 2.3.1.191 | - | -
Lipid A disaccaride synthase | 2,3-Bis(3-hydroxytetradecanoyl)-beta-D-glucosaminyl 1-phosphate + UDP-2,3-bis(3-hydroxytetradecanoyl)glucosamine => H+ + Lipid A Disaccharide + UDP | cytosol | 2.4.1.182 | - | -
Tetraacyldisaccharide 4kinase | ATP + Lipid A Disaccharide => ADP + H+ + 2,3,23-Tetrakis(beta-hydroxymyristoyl)-D-glucosaminyl-1,6-beta-D-glucosamine 1,4-bisphosphate | cytosol | 2.7.1.130 | - | -
UDP-sugar hydrolase | H2O + UDP-2,3-bis(3-hydroxytetradecanoyl)glucosamine => 2 H+ + 2,3-Bis(3-hydroxytetradecanoyl)-beta-D-glucosaminyl 1-phosphate + UMP | cytosol | 3.6.1.54 | - | -